AGORA2 Campylobacter jejuni subsp jejuni LMG 23211: Pentose phosphate pathway
Organism: Campylobacter jejuni subsp jejuni LMG 23211
9 reactions and 12 genes.

1. gluconate 2-dehydrogenase (acceptor), EC 1.1.99.3
   FAD + D-gluconate → 2-Dehydro-D-gluconate + FADH2  (cytosol)
   Genes: CJE96_RS01980

2. Sedoheptulose 1,7-bisphosphate D-glyceraldehyde-3-phosphate-lyase, EC 4.1.2.13
   Sedoheptulose 1,7-bisphosphate ⇌ Dihydroxyacetone phosphate + D-Erythrose 4-phosphate  (cytosol)
   Genes: CJE96_RS07510

3. Transaldolase, EC 2.2.1.2
   Glyceraldehyde 3-phosphate + Sedoheptulose 7-phosphate ⇌ D-Erythrose 4-phosphate + D-Fructose 6-phosphate  (cytosol)
   Genes: 889238.3.471_41.peg

4. Transketolase, EC 2.2.1.1
   D-Erythrose 4-phosphate + D-xylulose 5-phosphate(2-) ⇌ D-Fructose 6-phosphate + Glyceraldehyde 3-phosphate  (cytosol)
   Genes: 889238.3.799_42.peg

5. D-xylulose-5-phosphate:thiamin diphosphate glycolaldehydetransferase
   H+ + Thiamine diphosphate + D-xylulose 5-phosphate(2-) ⇌ alpha,beta-Dihydroxyethyl-ThDP + Glyceraldehyde 3-phosphate  (cytosol)
   Genes: WP_002936912.1

6. Transketolase, EC 2.2.1.1
   alpha-D-Ribose 5-phosphate + D-xylulose 5-phosphate(2-) ⇌ Glyceraldehyde 3-phosphate + Sedoheptulose 7-phosphate  (cytosol)
   Genes: 889238.3.799_42.peg

7. Phosphoribosylpyrophosphate Synthetase, EC 2.7.6.1
   ATP + alpha-D-Ribose 5-phosphate ⇌ AMP + H+ + 5-Phospho-alpha-D-ribose 1-diphosphate  (cytosol)
   Genes: CJE96_RS07810 or WP_004316371.1

8. Ribose-5-Phosphate Isomerase, EC 5.3.1.6
   alpha-D-Ribose 5-phosphate ⇌ D-ribulose 5-phosphate(2-)  (cytosol)
   Genes: 889238.3.155_40.peg

9. Ribulose 5-Phosphate 3-Epimerase, EC 5.1.3.1
   D-ribulose 5-phosphate(2-) ⇌ D-xylulose 5-phosphate(2-)  (cytosol)
   Genes: (WP_002859889.1 or CJE96_RS02670) or (CJE96_RS08240 or WP_002936447.1)